# Cardiolipin Biosynthesis CL(16:1(9Z)/20:4(5Z,8Z,11Z,14Z)/16:1(9Z)/22:6(4Z,7Z,10Z,13Z,16Z,19Z)) (SMP0027774, PW028651)

Organism: Homo sapiens
Category: Metabolic

## Description
Cardiolipin (CL) is an important component of the inner mitochondrial membrane where it constitutes about 20% of the total lipid composition. It is essential for the optimal function of numerous enzymes that are involved in mitochondrial energy metabolism. (Wikipedia) Cardiolipin biosynthesis occurs mainly in the mitochondria, but there also exists an alternative synthesis route for CDP-diacylglycerol that takes place in the endoplasmic reticulum. This second route may supplement this pathway. All membrane-localized enzymes are coloured dark green in the image. First, dihydroxyacetone phosphate (or glycerone phosphate) from glycolysis is used by the cytosolic enzyme glycerol-3-phosphate dehydrogenase [NAD(+)] to synthesize sn-glycerol 3-phosphate. Second, the mitochondrial outer membrane enzyme glycerol-3-phosphate acyltransferase esterifies an acyl-group to the sn-1 position of sn-glycerol 3-phosphate to form 1-acyl-sn-glycerol 3-phosphate (lysophosphatidic acid or LPA). Third, the enzyme 1-acyl-sn-glycerol-3-phosphate acyltransferase converts LPA into phosphatidic acid (PA or 1,2-diacyl-sn-glycerol 3-phosphate) by esterifying an acyl-group to the sn-2 position of the glycerol backbone. PA is then transferred to the inner mitochondrial membrane to continue cardiolipin synthesis. Fourth, magnesium-dependent phosphatidate cytidylyltransferase catalyzes the conversion of PA into CDP-diacylglycerol. Fifth, CDP-diacylglycerol--glycerol-3-phosphate 3-phosphatidyltransferase synthesizes phosphatidylglycerophosphate (PGP). Sixth, phosphatidylglycerophosphatase and protein-tyrosine phosphatase dephosphorylates PGP to form phosphatidylglycerol (PG). Last, cardiolipin synthase catalyzes the synthesis of cardiolipin by transferring a phosphatidyl group from a second CDP-diacylglycerol to PG. It requires a divalent metal cation cofactor.

## Proteins
Phosphatidate cytidylyltransferase 2 (CDS2, O95674); Cardiolipin synthase (CRLS1, Q9UJA2); CDP-diacylglycerol--glycerol-3-phosphate 3-phosphatidyltransferase, mitochondrial (PGS1, Q32NB8); Glycerol-3-phosphate acyltransferase 1, mitochondrial (GPAM, Q9HCL2); Glycerol-3-phosphate dehydrogenase [NAD(+)], cytoplasmic (GPD1, P21695); Phosphatidylglycerophosphatase and protein-tyrosine phosphatase 1 (PTPMT1, Q8WUK0); 1-acyl-sn-glycerol-3-phosphate acyltransferase epsilon (AGPAT5, Q9NUQ2)

## Metabolites
Arachidonyl-CoA; CDP-DG(16:1(9Z)/20:4(5Z,8Z,11Z,14Z)); CDP-DG(16:1(9Z)/22:6(4Z,7Z,10Z,13Z,16Z,19Z)); CL(16:1(9Z)/20:4(5Z,8Z,11Z,14Z)/16:1(9Z)/22:6(4Z,7Z,10Z,13Z,16Z,19Z)); Coenzyme A; Cytidine monophosphate; Cytidine triphosphate; Dihydroxyacetone phosphate; Glycerol 3-phosphate; Hydrogen Ion; LPA(16:1(9Z)/0:0); NAD; NADH; PA(16:1(9Z)/20:4(5Z,8Z,11Z,14Z)); PG(16:1(9Z)/20:4(5Z,8Z,11Z,14Z)); PGP(16:1(9Z)/20:4(5Z,8Z,11Z,14Z)); Palmitoleyl-CoA; Phosphate; Pyrophosphate; Water

## Steps
1. NADH + Dihydroxyacetone phosphate + Hydrogen Ion => NAD + Glycerol 3-phosphate; enzyme: Glycerol-3-phosphate dehydrogenase [NAD(+)], cytoplasmic (GPD1)
2. Palmitoleyl-CoA + Glycerol 3-phosphate => Coenzyme A + LPA(16:1(9Z)/0:0); enzyme: Glycerol-3-phosphate acyltransferase 1, mitochondrial (GPAM)
3. LPA(16:1(9Z)/0:0) + Arachidonyl-CoA => Coenzyme A + PA(16:1(9Z)/20:4(5Z,8Z,11Z,14Z)); enzyme: 1-acyl-sn-glycerol-3-phosphate acyltransferase epsilon (AGPAT5)
4. Cytidine triphosphate + PA(16:1(9Z)/20:4(5Z,8Z,11Z,14Z)) => Pyrophosphate + CDP-DG(16:1(9Z)/20:4(5Z,8Z,11Z,14Z)); enzyme: Phosphatidate cytidylyltransferase 2 (CDS2); EC 2.7.7.41
5. CDP-DG(16:1(9Z)/20:4(5Z,8Z,11Z,14Z)) + Glycerol 3-phosphate => Cytidine monophosphate + PGP(16:1(9Z)/20:4(5Z,8Z,11Z,14Z)); enzyme: CDP-diacylglycerol--glycerol-3-phosphate 3-phosphatidyltransferase, mitochondrial (PGS1); EC 2.7.8.5
6. Water + PGP(16:1(9Z)/20:4(5Z,8Z,11Z,14Z)) => Phosphate + PG(16:1(9Z)/20:4(5Z,8Z,11Z,14Z)); enzyme: Phosphatidylglycerophosphatase and protein-tyrosine phosphatase 1 (PTPMT1)
7. CDP-DG(16:1(9Z)/22:6(4Z,7Z,10Z,13Z,16Z,19Z)) + PG(16:1(9Z)/20:4(5Z,8Z,11Z,14Z)) => Cytidine monophosphate + CL(16:1(9Z)/20:4(5Z,8Z,11Z,14Z)/16:1(9Z)/22:6(4Z,7Z,10Z,13Z,16Z,19Z)); enzyme: Cardiolipin synthase (CRLS1)

## Linked pathways
Glycolysis via Dihydroxyacetone phosphate

## References
PMID 16678169, PMID 21173190, PMID 22409430, PMID 18238778, PMID 16460752, PMID 24549054, PMID 7772607, PMID 14702039, PMID 17974005